Terpenoid backbone biosynthesis - Shigella sp. PIB
KEGG pathway shig00900
Organism: Shigella sp. PIB (Prokaryotes > Bacteria > Enterobacteria > Shigella)
The steps and any description are KEGG's general ones. This genome's genes are matched to them by orthology.
Only part of this genome's gene assignments is listed here.
Class: Metabolism > Metabolism of terpenoids and polyketides

Terpenoids, also known as isoprenoids, are a large class of natural products consisting of isoprene (C5) units. There are two biosynthetic pathways, the mevalonate pathway and the non-mevalonate pathway or the MEP/DOXP pathway, for the terpenoid building blocks: isopentenyl diphosphate (IPP) and dimethylallyl diphosphate (DMAPP). The action of prenyltransferases then generates higher-order building blocks: geranyl diphosphate (GPP), farsenyl diphosphate (FPP), and geranylgeranyl diphosphate (GGPP), which are the precursors of monoterpenoids (C10), sesquiterpenoids (C15), and diterpenoids (C20), respectively. Condensation of these building blocks gives rise to the precursors of sterols (C30) and carotenoids (C40). The MEP/DOXP pathway is absent in higher animals and fungi, but in green plants the MEP/DOXP and mevalonate pathways co-exist in separate cellular compartments. The MEP/DOXP pathway, operating in the plastids, is responsible for the formation of essential oil monoterpenes and linalyl acetate, some sesquiterpenes, diterpenes, and carotenoids and phytol. The mevalonate pathway, operating in the cytosol, gives rise to triterpenes, sterols, and most sesquiterpenes.

## C5 isoprenoid biosynthesis, non-mevalonate pathway (module M00096, complete in this genome)
1) D-Glyceraldehyde 3-phosphate + Pyruvate <=> 1-Deoxy-D-xylulose 5-phosphate. Pyruvate + D-Glyceraldehyde 3-phosphate <=> 1-Deoxy-D-xylulose 5-phosphate + CO2 (R05636, EC 2.2.1.7). Catalysed by 1-deoxy-D-xylulose-5-phosphate synthase: dxs (LXH19_16625).
2) 1-Deoxy-D-xylulose 5-phosphate => 2-C-Methyl-D-erythritol 4-phosphate. 2-C-Methyl-D-erythritol 4-phosphate + NADP+ <=> 1-Deoxy-D-xylulose 5-phosphate + NADPH + H+ (R05688, EC 1.1.1.267). Catalysed by 1-deoxy-D-xylulose-5-phosphate reductoisomerase: ispC (LXH19_17910).
3) 2-C-Methyl-D-erythritol 4-phosphate => 4-(Cytidine 5'-diphospho)-2-C-methyl-D-erythritol. 2-C-Methyl-D-erythritol 4-phosphate + CTP <=> 4-(Cytidine 5'-diphospho)-2-C-methyl-D-erythritol + Diphosphate (R05633, EC 2.7.7.60). Catalysed by 2-C-methyl-D-erythritol 4-phosphate cytidylyltransferase: ispD (LXH19_05155).
4) 4-(Cytidine 5'-diphospho)-2-C-methyl-D-erythritol => 2-Phospho-4-(cytidine 5'-diphospho)-2-C-methyl-D-erythritol. 4-(Cytidine 5'-diphospho)-2-C-methyl-D-erythritol + ATP <=> 2-Phospho-4-(cytidine 5'-diphospho)-2-C-methyl-D-erythritol + ADP (R05634, EC 2.7.1.148). Catalysed by 4-diphosphocytidyl-2-C-methyl-D-erythritol kinase: ispE (LXH19_12705).
5) 2-Phospho-4-(cytidine 5'-diphospho)-2-C-methyl-D-erythritol => 2-C-Methyl-D-erythritol 2,4-cyclodiphosphate. 2-Phospho-4-(cytidine 5'-diphospho)-2-C-methyl-D-erythritol <=> 2-C-Methyl-D-erythritol 2,4-cyclodiphosphate + CMP (R05637, EC 4.6.1.12). Catalysed by 2-C-methyl-D-erythritol 2,4-cyclodiphosphate synthase: ispF (LXH19_05160).
6) 2-C-Methyl-D-erythritol 2,4-cyclodiphosphate => 1-Hydroxy-2-methyl-2-butenyl 4-diphosphate. 2-C-Methyl-D-erythritol 2,4-cyclodiphosphate + 2 Reduced ferredoxin <=> 1-Hydroxy-2-methyl-2-butenyl 4-diphosphate + H2O + 2 Oxidized ferredoxin (R08689, EC 1.17.7.1). Catalysed by (E)-4-hydroxy-3-methylbut-2-enyl-diphosphate synthase: ispG (LXH19_06240). Alternatively: 1-Hydroxy-2-methyl-2-butenyl 4-diphosphate + H2O + Oxidized flavodoxin <=> 2-C-Methyl-D-erythritol 2,4-cyclodiphosphate + Reduced flavodoxin (R10859, EC 1.17.7.3). Catalysed by (E)-4-hydroxy-3-methylbut-2-enyl-diphosphate synthase: ispG.
7) 1-Hydroxy-2-methyl-2-butenyl 4-diphosphate => Isopentenyl diphosphate. 1-Hydroxy-2-methyl-2-butenyl 4-diphosphate + 2 Reduced ferredoxin + 2 H+ <=> Isopentenyl diphosphate + 2 Oxidized ferredoxin + H2O (R05884, EC 1.17.7.4). Catalysed by 4-hydroxy-3-methylbut-2-en-1-yl diphosphate reductase: ispH (LXH19_18650).
8) Isopentenyl diphosphate <=> Dimethylallyl diphosphate (R01123, EC 5.3.3.2). Catalysed by isopentenyl-diphosphate Delta-isomerase: idi (LXH19_04395).

## C10-C20 isoprenoid biosynthesis, bacteria (module M00364, complete in this genome)
1) Dimethylallyl diphosphate + Isopentenyl diphosphate => Geranyl diphosphate. Dimethylallyl diphosphate + Isopentenyl diphosphate <=> Diphosphate + Geranyl diphosphate (R01658, EC 2.5.1.1). Catalysed by farnesyl diphosphate synthase: ispA (LXH19_16620).
2) Geranyl diphosphate + Isopentenyl diphosphate => trans,trans-Farnesyl diphosphate. Geranyl diphosphate + Isopentenyl diphosphate <=> Diphosphate + trans,trans-Farnesyl diphosphate (R02003, EC 2.5.1.10). Catalysed by farnesyl diphosphate synthase: ispA.
3) trans,trans-Farnesyl diphosphate + Isopentenyl diphosphate => Geranylgeranyl diphosphate. Reaction R02061.

## Further reactions
  1-Hydroxy-2-methyl-2-butenyl 4-diphosphate => Dimethylallyl diphosphate. Dimethylallyl diphosphate + 2 Oxidized ferredoxin + H2O <=> 1-Hydroxy-2-methyl-2-butenyl 4-diphosphate + 2 Reduced ferredoxin + 2 H+ (R08210, EC 1.17.7.4). Catalysed by 4-hydroxy-3-methylbut-2-en-1-yl diphosphate reductase: ispH.
  trans,trans-Farnesyl diphosphate => di-trans,poly-cis-Undecaprenyl diphosphate. trans,trans-Farnesyl diphosphate + 8 Isopentenyl diphosphate <=> di-trans,poly-cis-Undecaprenyl diphosphate + 8 Diphosphate (R06447, EC 2.5.1.31). Catalysed by undecaprenyl diphosphate synthase: ispU (LXH19_17905).
  trans,trans-Farnesyl diphosphate => all-trans-Octaprenyl diphosphate. trans,trans-Farnesyl diphosphate + 5 Isopentenyl diphosphate <=> all-trans-Octaprenyl diphosphate + 5 Diphosphate (R09248, EC 2.5.1.90). Catalysed by octaprenyl-diphosphate synthase: ispB (LXH19_02775).

## Modules complete in this genome
  C10-C20 isoprenoid biosynthesis, bacteria (M00364)
  C5 isoprenoid biosynthesis, non-mevalonate pathway (M00096)
